# Biosynthesis of amino acids - Brevundimonas vesicularis
KEGG pathway bvc01230
Organism: Brevundimonas vesicularis (Prokaryotes > Bacteria > Alphaproteobacteria > Brevundimonas)
Genes are placed on KEGG's reference pathway by orthology. The organism may not use every step.
Class: Pathway map

[Lysine biosynthesis, succinyl-DAP pathway, aspartate => lysine (module M00016, complete in this genome)]
1) L-Aspartate => 4-Phospho-L-aspartate. ATP + L-Aspartate <=> ADP + 4-Phospho-L-aspartate (R00480, EC 2.7.2.4). Catalysed by aspartate kinase: CEP68_09755.
2) 4-Phospho-L-aspartate => L-Aspartate 4-semialdehyde. L-Aspartate 4-semialdehyde + Orthophosphate + NADP+ <=> 4-Phospho-L-aspartate + NADPH + H+ (R02291, EC 1.2.1.11). Catalysed by aspartate-semialdehyde dehydrogenase: CEP68_06495, CEP68_06820.
3) L-Aspartate 4-semialdehyde => (2S,4S)-4-Hydroxy-2,3,4,5-tetrahydrodipicolinate. L-Aspartate 4-semialdehyde + Pyruvate <=> (2S,4S)-4-Hydroxy-2,3,4,5-tetrahydrodipicolinate + H2O (R10147, EC 4.3.3.7). Catalysed by 4-hydroxy-tetrahydrodipicolinate synthase: CEP68_16550.
4) (2S,4S)-4-Hydroxy-2,3,4,5-tetrahydrodipicolinate => 2,3,4,5-Tetrahydrodipicolinate. 2,3,4,5-Tetrahydrodipicolinate + NAD+ + H2O <=> (2S,4S)-4-Hydroxy-2,3,4,5-tetrahydrodipicolinate + NADH + H+ (R04198, EC 1.17.1.8). Catalysed by 4-hydroxy-tetrahydrodipicolinate reductase: CEP68_08425. Alternatively: 2,3,4,5-Tetrahydrodipicolinate + NADP+ + H2O <=> (2S,4S)-4-Hydroxy-2,3,4,5-tetrahydrodipicolinate + NADPH + H+ (R04199, EC 1.17.1.8). Catalysed by 4-hydroxy-tetrahydrodipicolinate reductase: CEP68_08425.
5) 2,3,4,5-Tetrahydrodipicolinate => N-Succinyl-2-L-amino-6-oxoheptanedioate. Succinyl-CoA + 2,3,4,5-Tetrahydrodipicolinate + H2O <=> CoA + N-Succinyl-2-L-amino-6-oxoheptanedioate (R04365, EC 2.3.1.117). Catalysed by 2,3,4,5-tetrahydropyridine-2,6-dicarboxylate N-succinyltransferase: dapD (CEP68_07715).
6) N-Succinyl-2-L-amino-6-oxoheptanedioate => N-Succinyl-LL-2,6-diaminoheptanedioate. N-Succinyl-LL-2,6-diaminoheptanedioate + 2-Oxoglutarate <=> N-Succinyl-2-L-amino-6-oxoheptanedioate + L-Glutamate (R04475, EC 2.6.1.17). Catalysed by acetylornithine/N-succinyldiaminopimelate aminotransferase: CEP68_05770.
7) N-Succinyl-LL-2,6-diaminoheptanedioate => LL-2,6-Diaminoheptanedioate. N-Succinyl-LL-2,6-diaminoheptanedioate + H2O <=> Succinate + LL-2,6-Diaminoheptanedioate (R02734, EC 3.5.1.18). Catalysed by succinyl-diaminopimelate desuccinylase: CEP68_05815.
8) LL-2,6-Diaminoheptanedioate <=> meso-2,6-Diaminoheptanedioate (R02735, EC 5.1.1.7). Catalysed by diaminopimelate epimerase: CEP68_08060.
9) meso-2,6-Diaminoheptanedioate => L-Lysine. meso-2,6-Diaminoheptanedioate <=> L-Lysine + CO2 (R00451, EC 4.1.1.20). Catalysed by diaminopimelate decarboxylase: lysA (CEP68_06695).

[Methionine biosynthesis, aspartate => homoserine => methionine (module M00017, complete in this genome)]
1) L-Aspartate => 4-Phospho-L-aspartate. Reaction R00480 (CEP68_09755), as in step 1 of module M00016.
2) 4-Phospho-L-aspartate => L-Aspartate 4-semialdehyde. Reaction R02291 (CEP68_06495, CEP68_06820), as in step 2 of module M00016.
3) L-Aspartate 4-semialdehyde => L-Homoserine. L-Homoserine + NAD+ <=> L-Aspartate 4-semialdehyde + NADH + H+ (R01773, EC 1.1.1.3). Catalysed by homoserine dehydrogenase: CEP68_11425. Alternatively: L-Homoserine + NADP+ <=> L-Aspartate 4-semialdehyde + NADPH + H+ (R01775, EC 1.1.1.3). Catalysed by homoserine dehydrogenase: CEP68_11425.
4) L-Homoserine => O-Succinyl-L-homoserine. Succinyl-CoA + L-Homoserine <=> CoA + O-Succinyl-L-homoserine (R01777, EC 2.3.1.46). Catalysed by homoserine O-acetyltransferase/O-succinyltransferase: CEP68_11420.
5) O-Succinyl-L-homoserine => L-Cystathionine. O-Succinyl-L-homoserine + L-Cysteine <=> L-Cystathionine + Succinate (R03260, EC 2.5.1.48). Catalysed by cystathionine gamma-synthase: metB (CEP68_11415).
6) From the product of step 3: L-Homoserine => O-Phospho-L-homoserine. ATP + L-Homoserine <=> ADP + O-Phospho-L-homoserine (R01771, EC 2.7.1.39). Catalysed by homoserine kinase type II: thrB (CEP68_11430).
7) O-Phospho-L-homoserine => L-Cystathionine. Reaction R13363. No gene is listed for this step.
8) L-Cystathionine => L-Homocysteine. L-Cystathionine + H2O <=> L-Homocysteine + Ammonia + Pyruvate (R01286, EC 4.4.1.13). Catalysed by cysteine-S-conjugate beta-lyase: metC (CEP68_16660).
9) L-Homocysteine => L-Methionine. 5-Methyltetrahydrofolate + L-Homocysteine <=> Tetrahydrofolate + L-Methionine (R00946, EC 2.1.1.13). Catalysed by 5-methyltetrahydrofolate--homocysteine methyltransferase: CEP68_15160, CEP68_15165. Alternatively: 5-Methyltetrahydropteroyltri-L-glutamate + L-Homocysteine <=> Tetrahydropteroyltri-L-glutamate + L-Methionine (R04405, EC 2.1.1.14). Catalysed by 5-methyltetrahydropteroyltriglutamate--homocysteine methyltransferase: CEP68_12715.

[Histidine biosynthesis, PRPP => histidine (module M00026, complete in this genome)]
1) 5-Phospho-alpha-D-ribose 1-diphosphate => 1-(5-Phospho-D-ribosyl)-ATP. 1-(5-Phospho-D-ribosyl)-ATP + Diphosphate <=> ATP + 5-Phospho-alpha-D-ribose 1-diphosphate (R01071, EC 2.4.2.17). Catalysed by ATP phosphoribosyltransferase: CEP68_04695.
2) 1-(5-Phospho-D-ribosyl)-ATP => Phosphoribosyl-AMP. 1-(5-Phospho-D-ribosyl)-ATP + H2O <=> Phosphoribosyl-AMP + Diphosphate (R04035, EC 3.6.1.31). Catalysed by phosphoribosyl-AMP cyclohydrolase / phosphoribosyl-ATP pyrophosphohydrolase: CEP68_04725.
3) Phosphoribosyl-AMP => 5-(5-Phospho-D-ribosylaminoformimino)-1-(5-phosphoribosyl)-imidazole-4-carboxamide. Phosphoribosyl-AMP + H2O <=> 5-(5-Phospho-D-ribosylaminoformimino)-1-(5-phosphoribosyl)-imidazole-4-carboxamide (R04037, EC 3.5.4.19). Catalysed by phosphoribosyl-AMP cyclohydrolase / phosphoribosyl-ATP pyrophosphohydrolase: CEP68_04725.
4) 5-(5-Phospho-D-ribosylaminoformimino)-1-(5-phosphoribosyl)-imidazole-4-carboxamide <=> N-(5'-Phospho-D-1'-ribulosylformimino)-5-amino-1-(5''-phospho-D-ribosyl)-4-imidazolecarboxamide (R04640, EC 5.3.1.16). Catalysed by phosphoribosylformimino-5-aminoimidazole carboxamide ribotide isomerase: hisA (CEP68_04715).
5) N-(5'-Phospho-D-1'-ribulosylformimino)-5-amino-1-(5''-phospho-D-ribosyl)-4-imidazolecarboxamide => D-erythro-1-(Imidazol-4-yl)glycerol 3-phosphate. N-(5'-Phospho-D-1'-ribulosylformimino)-5-amino-1-(5''-phospho-D-ribosyl)-4-imidazolecarboxamide + L-Glutamine <=> D-erythro-1-(Imidazol-4-yl)glycerol 3-phosphate + 1-(5'-Phosphoribosyl)-5-amino-4-imidazolecarboxamide + L-Glutamate (R04558, EC 4.3.2.10). Catalysed by imidazole glycerol-phosphate synthase subunit HisF: CEP68_04720; imidazole glycerol-phosphate synthase subunit HisH: CEP68_04710.
6) D-erythro-1-(Imidazol-4-yl)glycerol 3-phosphate => 3-(Imidazol-4-yl)-2-oxopropyl phosphate. D-erythro-1-(Imidazol-4-yl)glycerol 3-phosphate <=> 3-(Imidazol-4-yl)-2-oxopropyl phosphate + H2O (R03457, EC 4.2.1.19). Catalysed by imidazoleglycerol-phosphate dehydratase / histidinol-phosphatase: CEP68_04705.
7) 3-(Imidazol-4-yl)-2-oxopropyl phosphate => L-Histidinol phosphate. L-Histidinol phosphate + 2-Oxoglutarate <=> 3-(Imidazol-4-yl)-2-oxopropyl phosphate + L-Glutamate (R03243, EC 2.6.1.9). Catalysed by histidinol-phosphate aminotransferase: CEP68_05675.
8) L-Histidinol phosphate => L-Histidinol. L-Histidinol phosphate + H2O <=> L-Histidinol + Orthophosphate (R03013, EC 3.1.3.15). Catalysed by imidazoleglycerol-phosphate dehydratase / histidinol-phosphatase: CEP68_04705.
9) L-Histidinol => L-Histidinal. L-Histidinol + NAD+ <=> L-Histidinal + NADH + H+ (R03012, EC 1.1.1.23). Catalysed by histidinol dehydrogenase: hisD (CEP68_04700).
10) L-Histidinal => L-Histidine. L-Histidinal + H2O + NAD+ <=> L-Histidine + NADH + H+ (R01163, EC 1.1.1.23). Catalysed by histidinol dehydrogenase: hisD.

[Shikimate pathway, phosphoenolpyruvate + erythrose-4P => chorismate (module M00022, complete in this genome)]
1) Phosphoenolpyruvate + D-Erythrose 4-phosphate => 2-Dehydro-3-deoxy-D-arabino-heptonate 7-phosphate. Phosphoenolpyruvate + D-Erythrose 4-phosphate + H2O <=> 2-Dehydro-3-deoxy-D-arabino-heptonate 7-phosphate + Orthophosphate (R01826, EC 2.5.1.54). Catalysed by 3-deoxy-7-phosphoheptulonate synthase: CEP68_14960.
2) 2-Dehydro-3-deoxy-D-arabino-heptonate 7-phosphate => 3-Dehydroquinate. 2-Dehydro-3-deoxy-D-arabino-heptonate 7-phosphate <=> 3-Dehydroquinate + Orthophosphate (R03083, EC 4.2.3.4). Catalysed by 3-dehydroquinate synthase: CEP68_01040.
3) 3-Dehydroquinate => 3-Dehydroshikimate. 3-Dehydroquinate <=> 3-Dehydroshikimate + H2O (R03084, EC 4.2.1.10). Catalysed by 3-dehydroquinate dehydratase II: aroQ (CEP68_15095).
4) 3-Dehydroshikimate => Shikimate. Shikimate + NADP+ <=> 3-Dehydroshikimate + NADPH + H+ (R02413, EC 1.1.1.25). Catalysed by shikimate dehydrogenase: CEP68_08440.
5) Shikimate => Shikimate 3-phosphate. ATP + Shikimate <=> ADP + Shikimate 3-phosphate (R02412, EC 2.7.1.71). Catalysed by shikimate kinase: CEP68_01045.
6) Shikimate 3-phosphate => 5-O-(1-Carboxyvinyl)-3-phosphoshikimate. Phosphoenolpyruvate + Shikimate 3-phosphate <=> Orthophosphate + 5-O-(1-Carboxyvinyl)-3-phosphoshikimate (R03460, EC 2.5.1.19). Catalysed by 3-phosphoshikimate 1-carboxyvinyltransferase: aroA (CEP68_04930).
7) 5-O-(1-Carboxyvinyl)-3-phosphoshikimate => Chorismate. 5-O-(1-Carboxyvinyl)-3-phosphoshikimate <=> Chorismate + Orthophosphate (R01714, EC 4.2.3.5). Catalysed by chorismate synthase: CEP68_13830.

[Tryptophan biosynthesis, chorismate => tryptophan (module M00023, complete in this genome)]
1) Chorismate => Anthranilate. Chorismate + Ammonia <=> Anthranilate + Pyruvate + H2O (R00985, EC 4.1.3.27). Catalysed by anthranilate synthase component I: trpE (CEP68_00185); anthranilate synthase component II: CEP68_00195. Alternatively: Chorismate + L-Glutamine <=> Anthranilate + Pyruvate + L-Glutamate (R00986, EC 4.1.3.27). Catalysed by anthranilate synthase component I: trpE; anthranilate synthase component II: CEP68_00195.
2) Anthranilate => N-(5-Phospho-D-ribosyl)anthranilate. N-(5-Phospho-D-ribosyl)anthranilate + Diphosphate <=> Anthranilate + 5-Phospho-alpha-D-ribose 1-diphosphate (R01073, EC 2.4.2.18). Catalysed by anthranilate phosphoribosyltransferase: trpD (CEP68_00200).
3) N-(5-Phospho-D-ribosyl)anthranilate <=> 1-(2-Carboxyphenylamino)-1-deoxy-D-ribulose 5-phosphate (R03509, EC 5.3.1.24). Catalysed by phosphoribosylanthranilate isomerase: CEP68_05555.
4) 1-(2-Carboxyphenylamino)-1-deoxy-D-ribulose 5-phosphate => Indoleglycerol phosphate. 1-(2-Carboxyphenylamino)-1-deoxy-D-ribulose 5-phosphate <=> Indoleglycerol phosphate + CO2 + H2O (R03508, EC 4.1.1.48). Catalysed by indole-3-glycerol phosphate synthase: CEP68_00205.
5) Indoleglycerol phosphate => L-Tryptophan. L-Serine + Indoleglycerol phosphate <=> L-Tryptophan + D-Glyceraldehyde 3-phosphate + H2O (R02722, EC 4.2.1.20). Catalysed by tryptophan synthase alpha chain: CEP68_05540; tryptophan synthase beta chain: trpB (CEP68_05550).

[Glycolysis, core module involving three-carbon compounds (module M00002, complete in this genome)]
1) Glycerone phosphate <=> D-Glyceraldehyde 3-phosphate. D-Glyceraldehyde 3-phosphate <=> Glycerone phosphate (R01015, EC 5.3.1.1). Catalysed by triosephosphate isomerase (TIM): CEP68_00175.
2) D-Glyceraldehyde 3-phosphate <=> 3-Phospho-D-glyceroyl phosphate. D-Glyceraldehyde 3-phosphate + Orthophosphate + NAD+ <=> 3-Phospho-D-glyceroyl phosphate + NADH + H+ (R01061, EC 1.2.1.12). Catalysed by glyceraldehyde 3-phosphate dehydrogenase (phosphorylating): gap (CEP68_09070), gap (CEP68_12220).
3) 3-Phospho-D-glyceroyl phosphate <=> 3-Phospho-D-glycerate. ATP + 3-Phospho-D-glycerate <=> ADP + 3-Phospho-D-glyceroyl phosphate (R01512, EC 2.7.2.3). Catalysed by phosphoglycerate kinase: pgk (CEP68_12210).
4) 3-Phospho-D-glycerate <=> 2-Phospho-D-glycerate. 2-Phospho-D-glycerate <=> 3-Phospho-D-glycerate (R01518, EC 5.4.2.11). Catalysed by 2,3-bisphosphoglycerate-dependent phosphoglycerate mutase: CEP68_10675.
5) 2-Phospho-D-glycerate <=> Phosphoenolpyruvate. 2-Phospho-D-glycerate <=> Phosphoenolpyruvate + H2O (R00658, EC 4.2.1.11). Catalysed by enolase 1/2/3: CEP68_16200.
6) Phosphoenolpyruvate => Pyruvate. ATP + Pyruvate <=> ADP + Phosphoenolpyruvate (R00200, EC 2.7.1.40). Catalysed by pyruvate kinase: pyk (CEP68_13080).

[Ornithine biosynthesis, glutamate => ornithine (module M00028, complete in this genome)]
1) L-Glutamate => N-Acetyl-L-glutamate. Acetyl-CoA + L-Glutamate <=> CoA + N-Acetyl-L-glutamate (R00259, EC 2.3.1.1). Catalysed by glutamate N-acetyltransferase / amino-acid N-acetyltransferase: CEP68_08305.
2) N-Acetyl-L-glutamate => N-Acetyl-L-glutamate 5-phosphate. ATP + N-Acetyl-L-glutamate <=> ADP + N-Acetyl-L-glutamate 5-phosphate (R02649, EC 2.7.2.8). Catalysed by acetylglutamate kinase: argB (CEP68_07725).
3) N-Acetyl-L-glutamate 5-phosphate => N-Acetyl-L-glutamate 5-semialdehyde. N-Acetyl-L-glutamate 5-semialdehyde + Orthophosphate + NADP+ <=> N-Acetyl-L-glutamate 5-phosphate + NADPH + H+ (R03443, EC 1.2.1.38). Catalysed by N-acetyl-gamma-glutamyl-phosphate reductase: argC (CEP68_16875).
4) N-Acetyl-L-glutamate 5-semialdehyde => N-Acetylornithine. N-Acetylornithine + 2-Oxoglutarate <=> N-Acetyl-L-glutamate 5-semialdehyde + L-Glutamate (R02283, EC 2.6.1.11). Catalysed by acetylornithine/N-succinyldiaminopimelate aminotransferase: CEP68_05770.
5) N-Acetylornithine => L-Ornithine. N-Acetylornithine + L-Glutamate <=> L-Ornithine + N-Acetyl-L-glutamate (R02282, EC 2.3.1.35). Catalysed by glutamate N-acetyltransferase / amino-acid N-acetyltransferase: CEP68_08305.

[Pentose phosphate pathway, non-oxidative phase, fructose-6P => ribose-5P (module M00007, complete in this genome)]
1) D-Fructose 6-phosphate + D-Glyceraldehyde 3-phosphate <=> D-Erythrose 4-phosphate + D-Xylulose 5-phosphate (R01067, EC 2.2.1.1). Catalysed by transketolase: tkt (CEP68_03965).
2) D-Erythrose 4-phosphate + D-Fructose 6-phosphate <=> Sedoheptulose 7-phosphate + D-Glyceraldehyde 3-phosphate. Sedoheptulose 7-phosphate + D-Glyceraldehyde 3-phosphate <=> D-Erythrose 4-phosphate + D-Fructose 6-phosphate (R08575, EC 2.2.1.2). Catalysed by transaldolase: fsa (CEP68_06035).
3) Sedoheptulose 7-phosphate + D-Glyceraldehyde 3-phosphate <=> D-Ribose 5-phosphate + D-Xylulose 5-phosphate (R01641, EC 2.2.1.1). Catalysed by transketolase: tkt.
4) D-Xylulose 5-phosphate <=> D-Ribulose 5-phosphate. D-Ribulose 5-phosphate <=> D-Xylulose 5-phosphate (R01529, EC 5.1.3.1). Catalysed by ribulose-phosphate 3-epimerase: CEP68_07920.
5) D-Ribulose 5-phosphate <=> D-Ribose 5-phosphate. D-Ribose 5-phosphate <=> D-Ribulose 5-phosphate (R01056, EC 5.3.1.6). Catalysed by ribose 5-phosphate isomerase A: CEP68_09075, CEP68_14930.

[Citrate cycle, first carbon oxidation, oxaloacetate => 2-oxoglutarate (module M00010, complete in this genome)]
1) Oxaloacetate + Acetyl-CoA => Citrate. Citrate + CoA <=> Acetyl-CoA + H2O + Oxaloacetate (R00351, EC 2.3.3.1). Catalysed by citrate synthase: gltA (CEP68_00225).
2) Citrate => Isocitrate. Citrate <=> cis-Aconitate + H2O (R01325, EC 4.2.1.3). Catalysed by aconitate hydratase: acnA (CEP68_06895). Then: Isocitrate <=> cis-Aconitate + H2O (R01900, EC 4.2.1.3). Catalysed by aconitate hydratase: acnA. Alternatively: Citrate <=> Isocitrate (R01324, EC 4.2.1.3). Catalysed by aconitate hydratase: acnA.
3) Isocitrate => 2-Oxoglutarate. Isocitrate + NADP+ <=> Oxalosuccinate + NADPH + H+ (R01899, EC 1.1.1.42). Catalysed by isocitrate dehydrogenase: CEP68_08150. Then: Oxalosuccinate <=> 2-Oxoglutarate + CO2 (R00268, EC 1.1.1.42). Catalysed by isocitrate dehydrogenase: CEP68_08150. Alternatively: Isocitrate + NADP+ <=> 2-Oxoglutarate + CO2 + NADPH + H+ (R00267, EC 1.1.1.42). Catalysed by isocitrate dehydrogenase: CEP68_08150.

[Proline biosynthesis, glutamate => proline (module M00015, complete in this genome)]
1) L-Glutamate => L-Glutamyl 5-phosphate. ATP + L-Glutamate <=> ADP + L-Glutamyl 5-phosphate (R00239, EC 2.7.2.11). Catalysed by glutamate 5-kinase: CEP68_11380.
2) L-Glutamyl 5-phosphate => L-Glutamate 5-semialdehyde. L-Glutamate 5-semialdehyde + Orthophosphate + NADP+ <=> L-Glutamyl 5-phosphate + NADPH + H+ (R03313, EC 1.2.1.41). Catalysed by glutamate-5-semialdehyde dehydrogenase: CEP68_11375.
3) L-Glutamate 5-semialdehyde => (S)-1-Pyrroline-5-carboxylate. L-Glutamate 5-semialdehyde <=> (S)-1-Pyrroline-5-carboxylate + H2O (R03314). Non-enzymatic.
4) (S)-1-Pyrroline-5-carboxylate => L-Proline. L-Proline + NADP+ <=> (S)-1-Pyrroline-5-carboxylate + NADPH + H+ (R01251, EC 1.5.1.2). Catalysed by pyrroline-5-carboxylate reductase: CEP68_03390.

[Arginine biosynthesis, ornithine => arginine (module M00844, complete in this genome)]
1) Carbamoyl phosphate + L-Ornithine => L-Citrulline. Carbamoyl phosphate + L-Ornithine <=> Orthophosphate + L-Citrulline (R01398, EC 2.1.3.3). Catalysed by ornithine carbamoyltransferase: argF (CEP68_05765).
2) L-Citrulline + L-Aspartate => N-(L-Arginino)succinate. ATP + L-Citrulline + L-Aspartate <=> AMP + Diphosphate + N-(L-Arginino)succinate (R01954, EC 6.3.4.5). Catalysed by argininosuccinate synthase: CEP68_09555.
3) N-(L-Arginino)succinate => L-Arginine + Fumarate. N-(L-Arginino)succinate <=> Fumarate + L-Arginine (R01086, EC 4.3.2.1). Catalysed by argininosuccinate lyase: argH (CEP68_06705).

[Cysteine biosynthesis, serine => cysteine (module M00021, complete in this genome)]
1) L-Serine => O-Acetyl-L-serine. L-Serine + Acetyl-CoA <=> O-Acetyl-L-serine + CoA (R00586, EC 2.3.1.30). Catalysed by serine O-acetyltransferase: cysE (CEP68_14395).
2) O-Acetyl-L-serine + Hydrogen sulfide => L-Cysteine. O-Acetyl-L-serine + Hydrogen sulfide <=> L-Cysteine + Acetate (R00897, EC 2.5.1.47). Catalysed by cysteine synthase: CEP68_03200, cysK (CEP68_11970).

[Cysteine biosynthesis, homocysteine + serine => cysteine (module M00338, complete in this genome)]
1) L-Serine + L-Homocysteine => L-Cystathionine. L-Serine + L-Homocysteine <=> L-Cystathionine + H2O (R01290, EC 4.2.1.22). Catalysed by cystathionine beta-synthase: CEP68_14300.
2) L-Cystathionine => L-Cysteine. L-Cystathionine + H2O <=> L-Cysteine + Ammonia + 2-Oxobutanoate (R01001, EC 4.4.1.1). Catalysed by cystathionine gamma-lyase: CEP68_14305.

[Valine/isoleucine biosynthesis, pyruvate => valine / 2-oxobutanoate => isoleucine (module M00019, partly present)]
1) Pyruvate => (S)-2-Acetolactate. (S)-2-Acetolactate + CO2 <=> 2 Pyruvate (R00226, EC 2.2.1.6). Catalysed by acetolactate synthase I/II/III large subunit: CEP68_12240.
2) (S)-2-Acetolactate <=> 3-Hydroxy-3-methyl-2-oxobutanoic acid (R05071, EC 1.1.1.86). Catalysed by ketol-acid reductoisomerase: CEP68_12235, CEP68_16365.
3) 3-Hydroxy-3-methyl-2-oxobutanoic acid => (R)-2,3-Dihydroxy-3-methylbutanoate. (R)-2,3-Dihydroxy-3-methylbutanoate + NADP+ <=> 3-Hydroxy-3-methyl-2-oxobutanoic acid + NADPH + H+ (R04440, EC 1.1.1.86). Catalysed by ketol-acid reductoisomerase: CEP68_12235, CEP68_16365.
* Alternative to steps 2-3: (S)-2-Acetolactate => (R)-2,3-Dihydroxy-3-methylbutanoate. (R)-2,3-Dihydroxy-3-methylbutanoate + NADP+ <=> (S)-2-Acetolactate + NADPH + H+ (R04439, EC 1.1.1.86). Catalysed by ketol-acid reductoisomerase: CEP68_12235, CEP68_16365.
4) (R)-2,3-Dihydroxy-3-methylbutanoate => 3-Methyl-2-oxobutanoic acid. (R)-2,3-Dihydroxy-3-methylbutanoate <=> 3-Methyl-2-oxobutanoic acid + H2O (R04441, EC 4.2.1.9). Catalysed by dihydroxy-acid dehydratase: CEP68_12230.
5) 3-Methyl-2-oxobutanoic acid <=> L-Valine. L-Valine + 2-Oxoglutarate <=> 3-Methyl-2-oxobutanoic acid + L-Glutamate (R01214, EC 2.6.1.42). Catalysed by branched-chain amino acid aminotransferase: CEP68_03370.
6) New starting compound: 2-Oxobutanoate => (S)-2-Aceto-2-hydroxybutanoate. Pyruvate + 2-Oxobutanoate <=> (S)-2-Aceto-2-hydroxybutanoate + CO2 (R08648, EC 2.2.1.6). Catalysed by acetolactate synthase I/II/III large subunit: CEP68_12240.
7) (S)-2-Aceto-2-hydroxybutanoate <=> (R)-3-Hydroxy-3-methyl-2-oxopentanoate (R05069, EC 1.1.1.86). Catalysed by ketol-acid reductoisomerase: CEP68_12235, CEP68_16365.
8) (R)-3-Hydroxy-3-methyl-2-oxopentanoate => (R)-2,3-Dihydroxy-3-methylpentanoate. (R)-2,3-Dihydroxy-3-methylpentanoate + NADP+ <=> (R)-3-Hydroxy-3-methyl-2-oxopentanoate + NADPH + H+ (R05068, EC 1.1.1.86). Catalysed by ketol-acid reductoisomerase: CEP68_12235, CEP68_16365.
9) (R)-2,3-Dihydroxy-3-methylpentanoate => (S)-3-Methyl-2-oxopentanoic acid. (R)-2,3-Dihydroxy-3-methylpentanoate <=> (S)-3-Methyl-2-oxopentanoic acid + H2O (R05070, EC 4.2.1.9). Catalysed by dihydroxy-acid dehydratase: CEP68_12230.
10) (S)-3-Methyl-2-oxopentanoic acid <=> L-Isoleucine. L-Isoleucine + 2-Oxoglutarate <=> (S)-3-Methyl-2-oxopentanoic acid + L-Glutamate (R02199, EC 2.6.1.42). Catalysed by branched-chain amino acid aminotransferase: CEP68_03370.

[Isoleucine biosynthesis, pyruvate => 2-oxobutanoate (module M00535, partly present)]
1) Pyruvate => (R)-2-Methylmalate. Reaction R07399. No gene is listed for this step.
2) (R)-2-Methylmalate => 2-Methylmaleate. (R)-2-Methylmalate <=> 2-Methylmaleate + H2O (R03896, EC 4.2.1.35). Catalysed by 3-isopropylmalate/(R)-2-methylmalate dehydratase large subunit: leuC (CEP68_12255); 3-isopropylmalate/(R)-2-methylmalate dehydratase small subunit: leuD (CEP68_12260).
3) 2-Methylmaleate => D-erythro-3-Methylmalate. 2-Methylmaleate + H2O <=> D-erythro-3-Methylmalate (R03898, EC 4.2.1.35). Catalysed by 3-isopropylmalate/(R)-2-methylmalate dehydratase large subunit: leuC; 3-isopropylmalate/(R)-2-methylmalate dehydratase small subunit: leuD.
4) D-erythro-3-Methylmalate => 2-Oxobutanoate. 2-Oxobutanoate + CO2 + NADH + H+ <=> D-erythro-3-Methylmalate + NAD+ (R00994, EC 1.1.1.85). Catalysed by 3-isopropylmalate dehydrogenase: leuB (CEP68_12265).

[Serine biosynthesis, glycerate-3P => serine (module M00020, partly present)]
1) 3-Phospho-D-glycerate <=> 3-Phosphonooxypyruvate. 3-Phospho-D-glycerate + NAD+ <=> 3-Phosphonooxypyruvate + NADH + H+ (R01513, EC 1.1.1.95). Catalysed by D-3-phosphoglycerate dehydrogenase / 2-oxoglutarate reductase: CEP68_13665.
2) 3-Phosphonooxypyruvate <=> O-Phospho-L-serine. O-Phospho-L-serine + 2-Oxoglutarate <=> 3-Phosphonooxypyruvate + L-Glutamate (R04173, EC 2.6.1.52). Catalysed by phosphoserine aminotransferase: CEP68_12175.
3) O-Phospho-L-serine => L-Serine. Reaction R00582. No gene is listed for this step.

[Further reactions]
* L-Threonine => 2-Oxobutanoate. L-Threonine <=> 2-Oxobutanoate + Ammonia (R00996, EC 4.3.1.19). Catalysed by threonine dehydratase: ilvA (CEP68_04125), CEP68_05610, CEP68_08020.
* L-Methionine => S-Adenosyl-L-methionine. Orthophosphate + Diphosphate + S-Adenosyl-L-methionine <=> ATP + L-Methionine + H2O (R00177, EC 2.5.1.6). Catalysed by S-adenosylmethionine synthetase: CEP68_10695.
* S-Adenosyl-L-homocysteine => S-Ribosyl-L-homocysteine. S-Adenosyl-L-homocysteine + H2O <=> S-Ribosyl-L-homocysteine + Adenine (R00194, EC 3.2.2.9). Catalysed by adenosylhomocysteine nucleosidase: CEP68_01880.
* O-Phospho-L-homoserine => L-Threonine. O-Phospho-L-homoserine + H2O <=> L-Threonine + Orthophosphate (R01466, EC 4.2.3.1). Catalysed by threonine synthase: CEP68_11440.
* D-Fructose 1,6-bisphosphate <=> D-Glyceraldehyde 3-phosphate. D-Fructose 1,6-bisphosphate <=> Glycerone phosphate + D-Glyceraldehyde 3-phosphate (R01068, EC 4.1.2.13). Catalysed by fructose-bisphosphate aldolase, class II: CEP68_12205.
* Chorismate <=> Prephenate (R01715, EC 5.4.99.5). Catalysed by chorismate mutase / prephenate dehydratase: CEP68_14970.
* Prephenate => Phenylpyruvate. Prephenate <=> Phenylpyruvate + H2O + CO2 (R01373, EC 4.2.1.51). Catalysed by prephenate dehydratase: CEP68_14965; chorismate mutase / prephenate dehydratase: CEP68_14970.
* Phenylpyruvate => L-Phenylalanine. L-Phenylalanine + 2-Oxoglutarate <=> Phenylpyruvate + L-Glutamate (R00694, EC 2.6.1.1, 2.6.1.9). Catalysed by aspartate aminotransferase: CEP68_15930; histidinol-phosphate aminotransferase: CEP68_05675.
* 3-(4-Hydroxyphenyl)pyruvate => L-Tyrosine. L-Tyrosine + 2-Oxoglutarate <=> 3-(4-Hydroxyphenyl)pyruvate + L-Glutamate (R00734, EC 2.6.1.1, 2.6.1.9). Catalysed by aspartate aminotransferase: CEP68_15930; histidinol-phosphate aminotransferase: CEP68_05675.
* L-Arogenate => L-Phenylalanine. L-Arogenate <=> L-Phenylalanine + H2O + CO2 (R00691, EC 4.2.1.51). Catalysed by prephenate dehydratase: CEP68_14965; chorismate mutase / prephenate dehydratase: CEP68_14970.
* D-Ribose 5-phosphate => 5-Phospho-alpha-D-ribose 1-diphosphate. ATP + D-Ribose 5-phosphate <=> AMP + 5-Phospho-alpha-D-ribose 1-diphosphate (R01049, EC 2.7.6.1). Catalysed by ribose-phosphate pyrophosphokinase: CEP68_02920.
* 3-Methyl-2-oxobutanoic acid => alpha-Isopropylmalate. alpha-Isopropylmalate + CoA <=> Acetyl-CoA + 3-Methyl-2-oxobutanoic acid + H2O (R01213, EC 2.3.3.13). Catalysed by 2-isopropylmalate synthase: CEP68_12250.
* alpha-Isopropylmalate => (2R,3S)-3-Isopropylmalate. (2R,3S)-3-Isopropylmalate <=> alpha-Isopropylmalate (R10170, EC 4.2.1.33). Catalysed by 3-isopropylmalate/(R)-2-methylmalate dehydratase large subunit: leuC; 3-isopropylmalate/(R)-2-methylmalate dehydratase small subunit: leuD.
* (2R,3S)-3-Isopropylmalate => 4-Methyl-2-oxopentanoate. (2R,3S)-3-Isopropylmalate + NAD+ <=> 4-Methyl-2-oxopentanoate + CO2 + NADH + H+ (R10052, EC 1.1.1.85). Catalysed by 3-isopropylmalate dehydrogenase: leuB.
* L-Aspartate <=> Oxaloacetate. L-Aspartate + 2-Oxoglutarate <=> Oxaloacetate + L-Glutamate (R00355, EC 2.6.1.1). Catalysed by aspartate aminotransferase: CEP68_15930.
* L-Aspartate => L-Asparagine. ATP + L-Aspartate + L-Glutamine + H2O <=> AMP + Diphosphate + L-Asparagine + L-Glutamate (R00578, EC 6.3.5.4). Catalysed by asparagine synthase (glutamine-hydrolysing): CEP68_03710.
* L-Glutamate => L-Glutamine. ATP + L-Glutamate + Ammonia <=> ADP + Orthophosphate + L-Glutamine (R00253, EC 6.3.1.2). Catalysed by glutamine synthetase: glnA (CEP68_16745).
* L-Glutamine => L-Glutamate. 2 L-Glutamate + NADP+ <=> L-Glutamine + 2-Oxoglutarate + NADPH + H+ (R00114, EC 1.4.1.13). Catalysed by glutamate synthase (NADPH) large chain: CEP68_11360; glutamate synthase (NADPH) small chain: CEP68_11365.
* L-Threonine <=> Glycine. L-Threonine <=> Glycine + Acetaldehyde (R00751, EC 4.1.2.48). Catalysed by threonine aldolase: CEP68_01085.
* Glycine <=> L-Serine. 5,10-Methylenetetrahydrofolate + Glycine + H2O <=> Tetrahydrofolate + L-Serine (R00945, EC 2.1.2.1). Catalysed by glycine hydroxymethyltransferase: glyA (CEP68_00070).
* L-Serine => Pyruvate. L-Serine <=> Pyruvate + Ammonia (R00220, EC 4.3.1.19). Catalysed by threonine dehydratase: ilvA, CEP68_05610, CEP68_08020.
* (S)-1-Pyrroline-5-carboxylate => L-Proline. L-Proline + NAD+ <=> (S)-1-Pyrroline-5-carboxylate + NADH + H+ (R01248, EC 1.5.1.2). Catalysed by pyrroline-5-carboxylate reductase: CEP68_03390.
* O-Phospho-L-serine => L-Cysteine. O-Phospho-L-serine + Hydrogen sulfide <=> L-Cysteine + Orthophosphate (R07274, EC 2.5.1.47). Catalysed by cysteine synthase: CEP68_03200, cysK.
* L-Phenylalanine => L-Tyrosine. Tetrahydrobiopterin + L-Phenylalanine + Oxygen <=> Dihydrobiopterin + L-Tyrosine + H2O (R01795, EC 1.14.16.1). Catalysed by phenylalanine-4-hydroxylase: CEP68_02685.
* L-Histidinol => L-Histidine. L-Histidinol + 2 NAD+ + H2O <=> L-Histidine + 2 NADH + 2 H+ (R01158, EC 1.1.1.23). Catalysed by histidinol dehydrogenase: hisD.
* L-Leucine <=> 4-Methyl-2-oxopentanoate. L-Leucine + 2-Oxoglutarate <=> 4-Methyl-2-oxopentanoate + L-Glutamate (R01090, EC 2.6.1.42). Catalysed by branched-chain amino acid aminotransferase: CEP68_03370.

[Modules complete in this genome]
* Cysteine biosynthesis, serine => cysteine (M00021)
* Shikimate pathway, phosphoenolpyruvate + erythrose-4P => chorismate (M00022)
* Tryptophan biosynthesis, chorismate => tryptophan (M00023)
* Histidine biosynthesis, PRPP => histidine (M00026)
* Ornithine biosynthesis, glutamate => ornithine (M00028)
* Cysteine biosynthesis, homocysteine + serine => cysteine (M00338)
* Citrate cycle, first carbon oxidation, oxaloacetate => 2-oxoglutarate (M00010)
* Glycolysis, core module involving three-carbon compounds (M00002)
* PRPP biosynthesis, ribose-5P => PRPP (M00005)
* Pentose phosphate pathway, non-oxidative phase, fructose-6P => ribose-5P (M00007)
* Proline biosynthesis, glutamate => proline (M00015)
* Lysine biosynthesis, succinyl-DAP pathway, aspartate => lysine (M00016)
* Methionine biosynthesis, aspartate => homoserine => methionine (M00017)
* Threonine biosynthesis, aspartate => homoserine => threonine (M00018)
* Leucine biosynthesis, 2-oxoisovalerate => 2-oxoisocaproate (M00432)
* Arginine biosynthesis, ornithine => arginine (M00844)
